Alanine, aspartate and glutamate metabolism in Lactiplantibacillus plantarum
Subsystem of Lactobacillus plantarum strain MHO2.5 (Tjmoutinho/Lactobacillus), a genome-scale metabolic model of Lactiplantibacillus plantarum. It holds 14 reactions and 20 genes.
The model file names no subsystems; reactions are grouped by the subsystem or pathway that their identifiers have in BiGG, VMH, KEGG or MetaCyc, so a group may be only a fragment of its pathway.

1. Succinate-semialdehyde:NADP+ oxidoreductase (rxn00509_c), EC 1.2.1.16, 1.2.1.79
   H2O + NADP + 4-Oxobutanoate => NADPH + Succinate + 2 H+  (cytosol)
   Genes: 1590_._337_._peg_._2323

2. N-Acetyl-L-aspartate amidohydrolase (rxn00345_c), EC 3.5.1.15
   H2O + N-Acetyl-L-aspartate <=> Acetate + L-Aspartate  (cytosol)
   Genes: 1590_._337_._peg_._2982

3. L-aspartate:L-glutamine amido-ligase (AMP-forming) (rxn00416_c), EC 6.3.5.4
   H2O + ATP + L-Aspartate + L-Glutamine => PPi + AMP + L-Glutamate + 2 H+ + L-Asparagine  (cytosol)
   Genes: 1590_._337_._peg_._1837 or 1590_._337_._peg_._2318

4. L-Glutamate:ammonia ligase (ADP-forming) (rxn00187_c), EC 6.3.1.2
   ATP + NH3 + L-Glutamate => ADP + Phosphate + L-Glutamine + H+  (cytosol)
   Genes: 1590_._337_._peg_._28

5. L-Glutamate:NADP+ oxidoreductase (deaminating) (rxn00184_c), EC 1.4.1.3, 1.4.1.4
   H2O + NADP + L-Glutamate <=> NADPH + NH3 + 2-Oxoglutarate + H+  (cytosol)
   Genes: 1590_._337_._peg_._2012

6. L-Aspartate:2-oxoglutarate aminotransferase (rxn00260_c), EC 2.6.1.1
   2-Oxoglutarate + L-Aspartate <=> L-Glutamate + Oxaloacetate  (cytosol)
   Genes: 1590_._337_._peg_._171 or 1590_._337_._peg_._1735 or 1590_._337_._peg_._2064 or 1590_._337_._peg_._2937 or 1590_._337_._peg_._2939 or 1590_._337_._peg_._3033 or 1590_._337_._peg_._3034

7. L-glutamate 1-carboxy-lyase (4-aminobutanoate-forming) (rxn00194_c), EC 4.1.1.15
   L-Glutamate + H+ => CO2 + GABA  (cytosol)
   Genes: 1590_._337_._peg_._1227

8. L-Asparagine amidohydrolase (rxn00342_c), EC 3.5.1.1, 3.5.1.38
   H2O + L-Asparagine => NH3 + L-Aspartate  (cytosol)
   Genes: 1590_._337_._peg_._3078

9. L-Aspartate:ammonia ligase (AMP-forming) (rxn00340_c), EC 6.3.1.1, 6.3.5.4
   ATP + NH3 + L-Aspartate => PPi + AMP + 2 H+ + L-Asparagine  (cytosol)
   Genes: 1590_._337_._peg_._1809

10. L-Citrulline:L-aspartate ligase (AMP-forming) (rxn01434_c), EC 6.3.4.5
   ATP + L-Aspartate + Citrulline <=> PPi + AMP + 2 H+ + L-Argininosuccinate  (cytosol)
   Genes: 1590_._337_._peg_._1649

11. 2-(Nomega-L-arginino)succinate arginine-lyase (fumarate-forming) (rxn00802_c), EC 4.3.2.1
   L-Argininosuccinate <=> L-Arginine + Fumarate  (cytosol)
   Genes: 1590_._337_._peg_._1650

12. L-Aspartate ammonia-lyase (rxn00347_c), EC 3.5.1.38, 4.3.1.1
   L-Aspartate <=> NH3 + Fumarate  (cytosol)
   Genes: 1590_._337_._peg_._2099

13. Succinate-semialdehyde:NAD+ oxidoreductase (rxn00508_c), EC 1.2.1.16, 1.2.1.24
   H2O + NAD + 4-Oxobutanoate => NADH + Succinate + 2 H+  (cytosol)
   Genes: 1590_._337_._peg_._2323

14. Carbon-dioxide:ammonia ligase (ADP-forming,carbamate-phosphorylating) (rxn00113_c), EC 6.3.4.16, 6.3.4.16-
   H2O + 2 ATP + CO2 + NH3 <=> 2 ADP + Phosphate + 3 H+ + Carbamoylphosphate  (cytosol)
   Genes: 1590_._337_._peg_._3257

Genes: 1590_._337_._peg_._2323, 1590_._337_._peg_._1837, 1590_._337_._peg_._2318, 1590_._337_._peg_._1650, 1590_._337_._peg_._2982, 1590_._337_._peg_._1809, 1590_._337_._peg_._28, 1590_._337_._peg_._3257, 1590_._337_._peg_._2012, 1590_._337_._peg_._171, 1590_._337_._peg_._1735, 1590_._337_._peg_._2064, 1590_._337_._peg_._2937, 1590_._337_._peg_._2939, 1590_._337_._peg_._3033, 1590_._337_._peg_._3034, 1590_._337_._peg_._1227, 1590_._337_._peg_._1649, 1590_._337_._peg_._3078, 1590_._337_._peg_._2099